One subsystem of Lactobacillus sp. UMNPBX17 (Tjmoutinho/Lactobacillus), a genome-scale metabolic model of Lactobacillus sp. UMNPBX17: 8 reactions and 6 genes.
The model file names no subsystems; reactions are grouped by the subsystem or pathway that their identifiers have in BiGG, VMH, KEGG or MetaCyc, so a group may be only a fragment of its pathway.

- NADP + 5-10-Methylenetetrahydrofolate <-> NADPH + 5-10-Methenyltetrahydrofolate in the cytosol. 5,10-methylenetetrahydrofolate:NADP+ oxidoreductase (EC 1.5.1.5), encoded by 2042030_._3_._peg_._1477 and 2042030_._3_._peg_._1477.
- H2O + 5-10-Methenyltetrahydrofolate <-> H+ + 10-Formyltetrahydrofolate in the cytosol. 5,10-Methenyltetrahydrofolate 5-hydrolase(decyclizing) (EC 3.5.4.9), encoded by 2042030_._3_._peg_._2012 or (2042030_._3_._peg_._1477 and 2042030_._3_._peg_._1477).
- ATP + Formate + Tetrahydrofolate <-> ADP + Phosphate + 10-Formyltetrahydrofolate in the cytosol. Formate:tetrahydrofolate ligase (ADP-forming) (EC 6.3.4.3), encoded by 2042030_._3_._peg_._2012.
- L-Glutamate + 5-Formyltetrahydrofolate <-> H+ + Tetrahydrofolate + N-Formyl-L-glutamate in the cytosol. 5-Formyltetrahydrofolate:L-glutamate N-formiminotransferase (EC 2.1.2.5), encoded by 2042030_._3_._peg_._1487.
- NADP + Tetrahydrofolate <-> NADPH + H+ + Dihydrofolate in the cytosol. 5,6,7,8-Tetrahydrofolate:NADP+ oxidoreductase (EC 1.5.1.3), encoded by 2042030_._3_._peg_._1771 or 2042030_._3_._peg_._300.
- NADP + Dihydrofolate <-> NADPH + H+ + Folate in the cytosol. Dihydrofolate:NADP+ oxidoreductase (EC 1.5.1.3), encoded by 2042030_._3_._peg_._1771 or 2042030_._3_._peg_._300.
- ATP + 5-Formyltetrahydrofolate -> ADP + Phosphate + 5-10-Methenyltetrahydrofolate in the cytosol. 5-Formyltetrahydrofolate cyclo-ligase (ADP-forming) (EC 6.3.3.2), encoded by 2042030_._3_._peg_._417.
- NADPH + H+ + 5-10-Methylenetetrahydrofolate -> NADP + 5-Methyltetrahydrofolate in the cytosol. 5-methyltetrahydrofolate:NADP+ oxidoreductase (EC 1.5.1.20), no gene assigned.

Genes: 2042030_._3_._peg_._1477, 2042030_._3_._peg_._1487, 2042030_._3_._peg_._2012, 2042030_._3_._peg_._417, 2042030_._3_._peg_._1771, 2042030_._3_._peg_._300

Subsystem: One carbon pool by folate